A KEGG organism pathway
Organism: Neisseria meningitidis MC58 (serogroup B) (Prokaryotes > Bacteria > Betaproteobacteria > Neisseria)
Genes are placed on KEGG's reference pathway by orthology. The organism may not use every step.

[Reactions]
  L-Aspartate => 4-Phospho-L-aspartate. ATP + L-Aspartate <=> ADP + 4-Phospho-L-aspartate (R00480, EC 2.7.2.4). Catalysed by aspartate kinase: lysC (NMB1498).
  Sulfate => Adenylyl sulfate. ATP + Sulfate <=> Diphosphate + Adenylyl sulfate (R00529, EC 2.7.7.4). Catalysed by sulfate adenylyltransferase subunit 1: cysN-1 (NMB1153), cysN-2 (NMB1191); sulfate adenylyltransferase subunit 2: cysD-1 (NMB1154), cysD-2 (NMB1192).
  Pyruvate + L-Aspartate 4-semialdehyde => (2S,4S)-4-Hydroxy-2,3,4,5-tetrahydrodipicolinate. L-Aspartate 4-semialdehyde + Pyruvate <=> (2S,4S)-4-Hydroxy-2,3,4,5-tetrahydrodipicolinate + H2O (R10147, EC 4.3.3.7). Catalysed by 4-hydroxy-tetrahydrodipicolinate synthase: dapA (NMB0929).
  (2S,4S)-4-Hydroxy-2,3,4,5-tetrahydrodipicolinate => 2,3,4,5-Tetrahydrodipicolinate. 2,3,4,5-Tetrahydrodipicolinate + NAD+ + H2O <=> (2S,4S)-4-Hydroxy-2,3,4,5-tetrahydrodipicolinate + NADH + H+ (R04198, EC 1.17.1.8). Catalysed by 4-hydroxy-tetrahydrodipicolinate reductase: dapB (NMB0203).
  (2S,4S)-4-Hydroxy-2,3,4,5-tetrahydrodipicolinate => 2,3,4,5-Tetrahydrodipicolinate. 2,3,4,5-Tetrahydrodipicolinate + NADP+ + H2O <=> (2S,4S)-4-Hydroxy-2,3,4,5-tetrahydrodipicolinate + NADPH + H+ (R04199, EC 1.17.1.8). Catalysed by 4-hydroxy-tetrahydrodipicolinate reductase: dapB.

[Other genes on the map]
  asd (NMB2079): aspartate-semialdehyde dehydrogenase [K00133; EC 1.2.1.11]

Name of this pathway: Monobactam biosynthesis - Neisseria meningitidis MC58 (serogroup B)
KEGG pathway nme00261
Class: Metabolism > Biosynthesis of other secondary metabolites
